# Valine, leucine and isoleucine biosynthesis - Vibrio parahaemolyticus O1:Kuk FDA_R31
KEGG pathway vpf00290
Organism: Vibrio parahaemolyticus O1:Kuk FDA_R31 (Prokaryotes > Bacteria > other Gammaproteobacteria > Vibrio)
Derived from the reference map by orthology, which does not show that the pathway is active here.
Class: Metabolism > Amino acid metabolism

[Valine/isoleucine biosynthesis, pyruvate => valine / 2-oxobutanoate => isoleucine (module M00019, complete in this genome)]
(1) Pyruvate => (S)-2-Acetolactate. (S)-2-Acetolactate + CO2 <=> 2 Pyruvate (R00226, EC 2.2.1.6). Catalysed by acetolactate synthase I/II/III large subunit: M634_03735, M634_01985; acetolactate synthase I/III small subunit: ilvH (M634_03740); acetolactate synthase II small subunit: M634_01980.
(2) (S)-2-Acetolactate <=> 3-Hydroxy-3-methyl-2-oxobutanoic acid (R05071, EC 1.1.1.86). Catalysed by ketol-acid reductoisomerase: M634_02170.
(3) 3-Hydroxy-3-methyl-2-oxobutanoic acid <=> (R)-2,3-Dihydroxy-3-methylbutanoate. (R)-2,3-Dihydroxy-3-methylbutanoate + NADP+ <=> 3-Hydroxy-3-methyl-2-oxobutanoic acid + NADPH + H+ (R04440, EC 1.1.1.86). Catalysed by ketol-acid reductoisomerase: M634_02170.
  Alternative to steps 2-3: (S)-2-Acetolactate => (R)-2,3-Dihydroxy-3-methylbutanoate. (R)-2,3-Dihydroxy-3-methylbutanoate + NADP+ <=> (S)-2-Acetolactate + NADPH + H+ (R04439, EC 1.1.1.86). Catalysed by ketol-acid reductoisomerase: M634_02170.
(4) (R)-2,3-Dihydroxy-3-methylbutanoate => 3-Methyl-2-oxobutanoic acid. (R)-2,3-Dihydroxy-3-methylbutanoate <=> 3-Methyl-2-oxobutanoic acid + H2O (R04441, EC 4.2.1.9). Catalysed by dihydroxy-acid dehydratase: M634_01970.
(5) 3-Methyl-2-oxobutanoic acid => L-Valine. L-Valine + 2-Oxoglutarate <=> 3-Methyl-2-oxobutanoic acid + L-Glutamate (R01214, EC 2.6.1.42). Catalysed by branched-chain amino acid aminotransferase: M634_01975.
(6) New starting compound: 2-Oxobutanoate => (S)-2-Aceto-2-hydroxybutanoate. Pyruvate + 2-Oxobutanoate <=> (S)-2-Aceto-2-hydroxybutanoate + CO2 (R08648, EC 2.2.1.6). Catalysed by acetolactate synthase I/II/III large subunit: M634_03735, M634_01985; acetolactate synthase I/III small subunit: ilvH; acetolactate synthase II small subunit: M634_01980.
(7) (S)-2-Aceto-2-hydroxybutanoate <=> (R)-3-Hydroxy-3-methyl-2-oxopentanoate (R05069, EC 1.1.1.86). Catalysed by ketol-acid reductoisomerase: M634_02170.
(8) (R)-3-Hydroxy-3-methyl-2-oxopentanoate <=> (R)-2,3-Dihydroxy-3-methylpentanoate. (R)-2,3-Dihydroxy-3-methylpentanoate + NADP+ <=> (R)-3-Hydroxy-3-methyl-2-oxopentanoate + NADPH + H+ (R05068, EC 1.1.1.86). Catalysed by ketol-acid reductoisomerase: M634_02170.
(9) (R)-2,3-Dihydroxy-3-methylpentanoate => (S)-3-Methyl-2-oxopentanoic acid. (R)-2,3-Dihydroxy-3-methylpentanoate <=> (S)-3-Methyl-2-oxopentanoic acid + H2O (R05070, EC 4.2.1.9). Catalysed by dihydroxy-acid dehydratase: M634_01970.
(10) (S)-3-Methyl-2-oxopentanoic acid => L-Isoleucine. L-Isoleucine + 2-Oxoglutarate <=> (S)-3-Methyl-2-oxopentanoic acid + L-Glutamate (R02199, EC 2.6.1.42). Catalysed by branched-chain amino acid aminotransferase: M634_01975.

[Leucine biosynthesis, 2-oxoisovalerate => 2-oxoisocaproate (module M00432, complete in this genome)]
(1) 3-Methyl-2-oxobutanoic acid + Acetyl-CoA => alpha-Isopropylmalate. alpha-Isopropylmalate + CoA <=> Acetyl-CoA + 3-Methyl-2-oxobutanoic acid + H2O (R01213, EC 2.3.3.13). Catalysed by 2-isopropylmalate synthase: M634_03705.
(2) alpha-Isopropylmalate <=> (2R,3S)-3-Isopropylmalate. alpha-Isopropylmalate <=> 2-Isopropylmaleate + H2O (R03968, EC 4.2.1.33). Catalysed by 3-isopropylmalate/(R)-2-methylmalate dehydratase large subunit: M634_03695; 3-isopropylmalate/(R)-2-methylmalate dehydratase small subunit: leuD (M634_03690). Then: (2R,3S)-3-Isopropylmalate <=> 2-Isopropylmaleate + H2O (R04001, EC 4.2.1.33). Catalysed by 3-isopropylmalate/(R)-2-methylmalate dehydratase large subunit: M634_03695; 3-isopropylmalate/(R)-2-methylmalate dehydratase small subunit: leuD.
(3) (2R,3S)-3-Isopropylmalate => 4-Methyl-2-oxopentanoate. (2R,3S)-3-Isopropylmalate + NAD+ <=> (2S)-2-Isopropyl-3-oxosuccinate + NADH + H+ (R04426, EC 1.1.1.85). Catalysed by 3-isopropylmalate dehydrogenase: M634_03700. Then: 4-Methyl-2-oxopentanoate + CO2 <=> (2S)-2-Isopropyl-3-oxosuccinate (R01652). Non-enzymatic.

[Isoleucine biosynthesis, pyruvate => 2-oxobutanoate (module M00535, partly present)]
(1) Pyruvate => (R)-2-Methylmalate. Reaction R07399. No gene is listed for this step.
(2) (R)-2-Methylmalate => 2-Methylmaleate. (R)-2-Methylmalate <=> 2-Methylmaleate + H2O (R03896, EC 4.2.1.35). Catalysed by 3-isopropylmalate/(R)-2-methylmalate dehydratase large subunit: M634_03695; 3-isopropylmalate/(R)-2-methylmalate dehydratase small subunit: leuD.
(3) 2-Methylmaleate => D-erythro-3-Methylmalate. 2-Methylmaleate + H2O <=> D-erythro-3-Methylmalate (R03898, EC 4.2.1.35). Catalysed by 3-isopropylmalate/(R)-2-methylmalate dehydratase large subunit: M634_03695; 3-isopropylmalate/(R)-2-methylmalate dehydratase small subunit: leuD.
(4) D-erythro-3-Methylmalate => 2-Oxobutanoate. 2-Oxobutanoate + CO2 + NADH + H+ <=> D-erythro-3-Methylmalate + NAD+ (R00994, EC 1.1.1.85). Catalysed by 3-isopropylmalate dehydrogenase: M634_03700.

[Further reactions]
  L-Threonine => 2-Oxobutanoate. L-Threonine <=> 2-Oxobutanoate + Ammonia (R00996, EC 4.3.1.19). Catalysed by threonine dehydratase: M634_01965.
  3-Methyl-2-oxobutanoic acid <=> L-Valine. L-Valine + Pyruvate <=> 3-Methyl-2-oxobutanoic acid + L-Alanine (R01215, EC 2.6.1.66). Catalysed by valine--pyruvate aminotransferase: avtA (M634_01795); alanine-synthesizing transaminase: M634_06645.
  L-Leucine <=> 4-Methyl-2-oxopentanoate. L-Leucine + 2-Oxoglutarate <=> 4-Methyl-2-oxopentanoate + L-Glutamate (R01090, EC 2.6.1.42). Catalysed by branched-chain amino acid aminotransferase: M634_01975.

[Compounds on the reference map, across all species]
Pyruvate; Acetyl-CoA; 2-Oxobutanoate; L-Leucine; 3-Methyl-2-oxobutanoic acid; L-Valine; L-Threonine; 4-Methyl-2-oxopentanoate; L-Isoleucine; (S)-3-Methyl-2-oxopentanoic acid; 2-Methylmaleate; alpha-Isopropylmalate; (R)-2-Methylmalate; 2-Isopropylmaleate; 3-Hydroxy-3-methyl-2-oxobutanoic acid; (2S)-2-Isopropyl-3-oxosuccinate; (R)-2,3-Dihydroxy-3-methylbutanoate; (2R,3S)-3-Isopropylmalate; (S)-2-Aceto-2-hydroxybutanoate; (R)-2,3-Dihydroxy-3-methylpentanoate; (S)-2-Acetolactate; D-erythro-3-Methylmalate; (R)-3-Hydroxy-3-methyl-2-oxopentanoate

[Modules complete in this genome]
  Valine/isoleucine biosynthesis, pyruvate => valine / 2-oxobutanoate => isoleucine (M00019)
  Isoleucine biosynthesis, threonine => 2-oxobutanoate => isoleucine (M00570)
  Leucine biosynthesis, 2-oxoisovalerate => 2-oxoisocaproate (M00432)

[Related pathways]
  Glycine, serine and threonine metabolism; Valine, leucine and isoleucine degradation; Pyruvate metabolism
